Lysine degradation - Lactiplantibacillus plantarum WCFS1
KEGG pathway lpl00310
Organism: Lactiplantibacillus plantarum WCFS1 (Prokaryotes > Bacteria > Bacilli > Lactiplantibacillus)
Projected from a reference pathway through KEGG orthologs, so not all of it need apply to this organism.
Class: Metabolism > Amino acid metabolism

## Reactions
* 5-Oxopentanoate <=> Glutarate. 5-Oxopentanoate + NAD+ + H2O <=> Glutarate + NADH + H+ (R02401, EC 1.2.1.20). Catalysed by succinate-semialdehyde dehydrogenase / glutarate-semialdehyde dehydrogenase: gabD (lp_3092).
* Enzyme N6-(dihydrolipoyl)lysine => Enzyme N6-(lipoyl)lysine. Enzyme N6-(dihydrolipoyl)lysine + NAD+ <=> Enzyme N6-(lipoyl)lysine + NADH + H+ (R07618, EC 1.8.1.4). Catalysed by dihydrolipoyl dehydrogenase: pdhD (lp_2151).
